KBase model GCF_000238255.3: Pentose phosphate pathway
Organism: Pseudoalteromonas spongiae UST010723-006
15 reactions and 14 genes.
The model file names no subsystems; reactions are grouped by the subsystem or pathway that their identifiers have in BiGG, VMH, KEGG or MetaCyc, so a group may be only a fragment of its pathway.

1. ATP:2-dehydro-3-deoxy-D-gluconate 6-phosphotransferase (rxn01123_c0), EC 2.7.1.178, 2.7.1.45
   ATP + 2-keto-3-deoxygluconate <=> ADP + H+ + 2-Keto-3-deoxy-6-phosphogluconate  (cytosol)
   Genes: PSPO_RS19340

2. 2-dehydro-3-deoxy-D-gluconate-6-phosphate D-glyceraldehyde-3-phosphate-lyase (rxn03884_c0), EC 4.1.2.-, 4.1.2.14
   2-Keto-3-deoxy-6-phosphogluconate <=> Pyruvate + Glyceraldehyde3-phosphate  (cytosol)
   Genes: PSPO_RS06420

3. sedoheptulose-7-phosphate:D-glyceraldehyde-3-phosphate glyceronetransferase (rxn01333_c0), EC 2.2.1.2
   Glyceraldehyde3-phosphate + Sedoheptulose7-phosphate <=> D-fructose-6-phosphate + D-Erythrose4-phosphate  (cytosol)
   Genes: PSPO_RS03560

4. 2-deoxy-D-ribose-5-phosphate acetaldehyde-lyase (D-glyceraldehyde-3-phosphate-forming) (rxn00784_c0), EC 4.1.2.4
   deoxyribose-5-phosphate <=> Acetaldehyde + Glyceraldehyde3-phosphate  (cytosol)
   Genes: PSPO_RS14050

5. Sedoheptulose-7-phosphate:D-glyceraldehyde-3-phosphate glycolaldehyde transferase (rxn01200_c0), EC 2.2.1.1
   Glyceraldehyde3-phosphate + Sedoheptulose7-phosphate <=> ribose-5-phosphate + D-Xylulose5-phosphate  (cytosol)
   Genes: PSPO_RS02560

6. D-ribose-5-phosphate aldose-ketose-isomerase (rxn00777_c0), EC 5.3.1.6
   ribose-5-phosphate <=> D-Ribulose5-phosphate  (cytosol)
   Genes: PSPO_RS10995

7. D-Ribulose-5-phosphate 3-epimerase (rxn01116_c0), EC 5.1.3.1
   D-Ribulose5-phosphate <=> D-Xylulose5-phosphate  (cytosol)
   Genes: PSPO_RS12555

8. ATP:D-ribose-5-phosphate diphosphotransferase (rxn00770_c0), EC 2.7.6.1
   ATP + ribose-5-phosphate <=> AMP + H+ + PRPP  (cytosol)
   Genes: PSPO_RS18585

9. D-Ribose 1,5-phosphomutase (rxn00778_c0), EC 5.4.2.2, 5.4.2.7
   Ribose 1-phosphate <=> ribose-5-phosphate  (cytosol)
   Genes: PSPO_RS14690

10. 2-Deoxy-D-ribose 1-phosphate 1,5-phosphomutase (rxn01986_c0), EC 5.4.2.7
   deoxyribose-1-phosphate <=> deoxyribose-5-phosphate  (cytosol)
   Genes: PSPO_RS14690

11. beta-D-Glucose-6-phosphate:NADP+ 1-oxoreductase (rxn01975_c0), EC 1.1.1.49
   NADP + beta-D-Glucose 6-phosphate <=> NADPH + H+ + 6-phospho-D-glucono-1-5-lactone  (cytosol)
   Genes: PSPO_RS06100

12. 6-Phospho-D-glucono-1,5-lactone lactonohydrolase (rxn01476_c0), EC 3.1.1.31
   H2O + 6-phospho-D-glucono-1-5-lactone => H+ + 6-Phospho-D-gluconate  (cytosol)
   Genes: PSPO_RS06105

13. 6-Phospho-D-gluconate hydro-lyase(2-dehydro-3-deoxy-6-phospho-D-gluconate-forming) (rxn01477_c0), EC 4.2.1.12
   6-Phospho-D-gluconate => H2O + 2-Keto-3-deoxy-6-phosphogluconate  (cytosol)
   Genes: PSPO_RS06415

14. 6-Phospho-D-gluconate:NADP+ 2-oxidoreductase (decarboxylating) (rxn01115_c0), EC 1.1.1.351, 1.1.1.44
   NADP + 6-Phospho-D-gluconate => NADPH + CO2 + D-Ribulose5-phosphate  (cytosol)
   Genes: PSPO_RS07805

15. D-Glucono-1,5-lactone lactonohydrolase (rxn01107_c0), EC 3.1.1.17
   H2O + Gluconolactone => H+ + GLCN  (cytosol)
   Genes: PSPO_RS19330

Genes: PSPO_RS06420, PSPO_RS10995, PSPO_RS06415, PSPO_RS19340, PSPO_RS12555, PSPO_RS06105, PSPO_RS03560, PSPO_RS14690, PSPO_RS14050, PSPO_RS18585, PSPO_RS07805, PSPO_RS02560, PSPO_RS06100, PSPO_RS19330